hypotaurine degradation in an organism or community that the file does not name
Subsystem of GCA_003315195.1 (dienerlab/2026_strain_course), a genome-scale metabolic model of an organism or community that the file does not name. It holds 23 reactions and 3 genes.

1. 2,5-dioxopentanoate:NADP+ 5-oxidoreductase (rxn00196_c0), EC 1.2.1.3
   H2O + NADP + 2,5-Dioxopentanoate ⇌ 2 H+ + NADPH + 2-Oxoglutarate  (cytosol)
   Genes: QNRV01000001_1_62 or QNRV01000014_1_13 or QNRV01000023_1_28

2. Acetaldehyde:NAD+ oxidoreductase (rxn00506_c0), EC 1.2.1.3
   H2O + NAD + Acetaldehyde → 2 H+ + NADH + Acetate  (cytosol)
   Genes: QNRV01000001_1_62 or QNRV01000014_1_13 or QNRV01000023_1_28

3. 3-aminopropanal:NAD+ oxidoreductase (rxn00653_c0), EC 1.2.1.3
   2 H+ + NADH + beta-Alanine ⇌ H2O + NAD + 3-Aminopropanal  (cytosol)
   Genes: QNRV01000001_1_62 or QNRV01000014_1_13 or QNRV01000023_1_28

4. D-Glyceraldehyde:NAD+ oxidoreductase (rxn01286_c0), EC 1.2.1.3
   H2O + NAD + D-Glyceraldehyde → 2 H+ + NADH + Glycerate  (cytosol)
   Genes: QNRV01000001_1_62 or QNRV01000014_1_13 or QNRV01000023_1_28

5. 4-Aminobutyraldehyde:NAD+ oxidoreductase (rxn01459_c0), EC 1.2.1.3
   H2O + NADP + 4-Aminobutanal → 2 H+ + NADPH + GABA  (cytosol)
   Genes: QNRV01000001_1_62 or QNRV01000014_1_13 or QNRV01000023_1_28

6. 4-aminobutanal:NAD+ 1-oxidoreductase (rxn01851_c0), EC 1.2.1.3
   H2O + NAD + 4-Aminobutanal → 2 H+ + NADH + GABA  (cytosol)
   Genes: QNRV01000001_1_62 or QNRV01000014_1_13 or QNRV01000023_1_28

7. Indole-3-acetaldehyde:NAD+ oxidoreductase (rxn01937_c0), EC 1.2.1.3
   H2O + NAD + Indoleacetaldehyde ⇌ 2 H+ + NADH + Indoleacetate  (cytosol)
   Genes: QNRV01000001_1_62 or QNRV01000014_1_13 or QNRV01000023_1_28

8. 2-Propyn-1-al:NAD+ oxidoreductase (rxn02106_c0), EC 1.2.1.3
   H2O + NAD + 2-Propyn-1-al ⇌ 2 H+ + NADH + Propynoate  (cytosol)
   Genes: QNRV01000001_1_62 or QNRV01000014_1_13 or QNRV01000023_1_28

9. D-Glucuronolactone:NAD+ oxidoreductase (rxn02122_c0), EC 1.2.1.3
   2 H2O + NAD + Glucurone → 3 H+ + NADH + D-Glucarate  (cytosol)
   Genes: QNRV01000001_1_62 or QNRV01000014_1_13 or QNRV01000023_1_28

10. 4-Trimethylammoniobutanal:NAD+ 1-oxidoreductase (rxn02350_c0), EC 1.2.1.3
   H2O + NAD + 4-Trimethylammoniobutanal ⇌ 2 H+ + NADH + gamma-butyrobetaine  (cytosol)
   Genes: QNRV01000001_1_62 or QNRV01000014_1_13 or QNRV01000023_1_28

11. 3,4-Dihydroxyphenylacetaldehyde:NAD+ oxidoreductase (rxn02364_c0), EC 1.2.1.3
   H2O + NAD + Protocatechuatealdehyde ⇌ 2 H+ + NADH + Homoprotocatechuate  (cytosol)
   Genes: QNRV01000001_1_62 or QNRV01000014_1_13 or QNRV01000023_1_28

12. (S)-Methylmalonate semialdehyde:NAD+ oxidoreductase (rxn02729_c0), EC 1.2.1.3
   H2O + NAD + 3-Oxo-2-methylpropanoate ⇌ 2 H+ + NADH + Methylmalonate  (cytosol)
   Genes: QNRV01000001_1_62 or QNRV01000014_1_13 or QNRV01000023_1_28

13. Imidazole acetaldehyde:NAD+ oxidoreductase (rxn02853_c0), EC 1.2.1.3
   H2O + NAD + Imidazole acetaldehyde ⇌ 2 H+ + NADH + 4-Imidazoleacetate  (cytosol)
   Genes: QNRV01000001_1_62 or QNRV01000014_1_13 or QNRV01000023_1_28

14. 3alpha,7alpha-Dihydroxy-5beta-cholestan-26-al:NAD+ oxidoreductase (rxn03106_c0), EC 1.2.1.3
   H2O + NAD + 3alpha,7alpha-Dihydroxy-5beta-cholestan-26-al ⇌ 2 H+ + NADH + 3alpha,7alpha-Dihydroxy-5beta-cholestanate  (cytosol)
   Genes: QNRV01000001_1_62 or QNRV01000014_1_13 or QNRV01000023_1_28

15. 3,4-Dihydroxymandelaldehyde:NAD+ oxidoreductase (rxn03335_c0), EC 1.2.1.3
   H2O + NAD + 3,4-Dihydroxymandelaldehyde ⇌ 2 H+ + NADH + Dihydroxymandelic acid  (cytosol)
   Genes: QNRV01000001_1_62 or QNRV01000014_1_13 or QNRV01000023_1_28

16. 3-Methoxy-4-hydroxyphenylglycolaldehyde:NAD+ oxidoreductase (rxn03343_c0), EC 1.2.1.3
   H2O + NAD + 3-Methoxy-4-hydroxyphenylglycolaldehyde ⇌ 2 H+ + NADH + Vanillylmandelic acid  (cytosol)
   Genes: QNRV01000001_1_62 or QNRV01000014_1_13 or QNRV01000023_1_28

17. 5-Hydroxyindoleacetaldehyde:NAD+ oxidoreductase (rxn03354_c0), EC 1.2.1.3
   H2O + NAD + 5-Hydroxyindoleacetaldehyde ⇌ 2 H+ + NADH + 5-Hydroxyindoleacetate  (cytosol)
   Genes: QNRV01000001_1_62 or QNRV01000014_1_13 or QNRV01000023_1_28

18. N4-Acetylaminobutanal:NAD+ oxidoreductase (rxn03423_c0), EC 1.2.1.3
   H2O + NAD + N4-Acetylaminobutanal ⇌ 2 H+ + NADH + 4-Acetamidobutanoate  (cytosol)
   Genes: QNRV01000001_1_62 or QNRV01000014_1_13 or QNRV01000023_1_28

19. Chloroacetaldehyde:NAD+ oxidoreductase (rxn03598_c0), EC 1.2.1.3
   H2O + NAD + 2-Chloroethanal ⇌ 2 H+ + NADH + Chloroacetic acid  (cytosol)
   Genes: QNRV01000001_1_62 or QNRV01000014_1_13 or QNRV01000023_1_28

20. Aldehyde:NAD+ oxidoreductase (rxn04234_c0), EC 1.2.1.3
   H2O + NAD + Perillaldehyde ⇌ 2 H+ + NADH + Perillic acid  (cytosol)
   Genes: QNRV01000001_1_62 or QNRV01000014_1_13 or QNRV01000023_1_28

21. 1-octanal dehydrogenase (NAD+) (rxn09975_c0), EC 1.2.1.3
   H2O + NAD + octanal ⇌ 2 H+ + NADH + octanoate  (cytosol)
   Genes: QNRV01000001_1_62 or QNRV01000014_1_13 or QNRV01000023_1_28

22. fatty aldehyde dehydrogenase (rxn19124_c0), EC 1.2.1.3
   H2O + NAD + 1-Octanal ⇌ 2 H+ + NADH + octanoate  (cytosol)
   Genes: QNRV01000001_1_62 or QNRV01000014_1_13 or QNRV01000023_1_28

23. 3-Butyn-1-al:NAD+ oxidoreductase (rxn33160_c0), EC 1.2.1.3
   H2O + NAD + 3-Butyn-1-al ⇌ 2 H+ + NADH + 3-Butynoate  (cytosol)
   Genes: QNRV01000001_1_62 or QNRV01000014_1_13 or QNRV01000023_1_28